Riboflavin metabolism - Wolbachia endosymbiont of Delia radicum
KEGG pathway wej00740
Organism: Wolbachia endosymbiont of Delia radicum (Prokaryotes > Bacteria > Alphaproteobacteria > Wolbachia)
Projected from a reference pathway through KEGG orthologs, so not all of it need apply to this organism.
Class: Metabolism > Metabolism of cofactors and vitamins

## Riboflavin biosynthesis, plants and bacteria, GTP => riboflavin/FMN/FAD (module M00125, partly present)
(1) GTP => 2,5-Diamino-6-(5-phospho-D-ribosylamino)pyrimidin-4(3H)-one. GTP + 4 H2O <=> Formate + 2,5-Diamino-6-(5-phospho-D-ribosylamino)pyrimidin-4(3H)-one + 2 Orthophosphate (R00425, EC 3.5.4.25). Catalysed by GTP cyclohydrolase II: L2227_06930.
(2) 2,5-Diamino-6-(5-phospho-D-ribosylamino)pyrimidin-4(3H)-one => 5-Amino-6-(5'-phosphoribosylamino)uracil. 2,5-Diamino-6-(5-phospho-D-ribosylamino)pyrimidin-4(3H)-one + H2O <=> 5-Amino-6-(5'-phosphoribosylamino)uracil + Ammonia (R03459, EC 3.5.4.26). Catalysed by diaminohydroxyphosphoribosylaminopyrimidine deaminase / 5-amino-6-(5-phosphoribosylamino)uracil reductase: ribD (L2227_03250).
(3) 5-Amino-6-(5'-phosphoribosylamino)uracil => 5-Amino-6-(5'-phospho-D-ribitylamino)uracil. 5-Amino-6-(5'-phospho-D-ribitylamino)uracil + NADP+ <=> 5-Amino-6-(5'-phosphoribosylamino)uracil + NADPH + H+ (R03458, EC 1.1.1.193). Catalysed by diaminohydroxyphosphoribosylaminopyrimidine deaminase / 5-amino-6-(5-phosphoribosylamino)uracil reductase: ribD.
(4) 5-Amino-6-(5'-phospho-D-ribitylamino)uracil => 5-Amino-6-(1-D-ribitylamino)uracil. Reaction R07280. No gene is listed for this step.
(5) New starting compound: D-Ribulose 5-phosphate => L-3,4-Dihydroxybutan-2-one 4-phosphate. D-Ribulose 5-phosphate <=> L-3,4-Dihydroxybutan-2-one 4-phosphate + Formate (R07281, EC 4.1.99.12). Catalysed by 3,4-dihydroxy 2-butanone 4-phosphate synthase: ribB (L2227_01335).
(6) 5-Amino-6-(1-D-ribitylamino)uracil + L-3,4-Dihydroxybutan-2-one 4-phosphate => 6,7-Dimethyl-8-(D-ribityl)lumazine. 5-Amino-6-(1-D-ribitylamino)uracil + L-3,4-Dihydroxybutan-2-one 4-phosphate <=> 6,7-Dimethyl-8-(D-ribityl)lumazine + 2 H2O + Orthophosphate (R04457, EC 2.5.1.78). Catalysed by 6,7-dimethyl-8-ribityllumazine synthase: L2227_02600.
(7) 6,7-Dimethyl-8-(D-ribityl)lumazine => Riboflavin. 2 6,7-Dimethyl-8-(D-ribityl)lumazine <=> Riboflavin + 5-Amino-6-(1-D-ribitylamino)uracil (R00066, EC 2.5.1.9). Catalysed by riboflavin synthase: L2227_03410.
(8) Riboflavin => FMN. ATP + Riboflavin <=> ADP + FMN (R00549, EC 2.7.1.26). Catalysed by riboflavin kinase / FMN adenylyltransferase: ribF (L2227_07525).
(9) FMN => FAD. ATP + FMN <=> Diphosphate + FAD (R00161, EC 2.7.7.2). Catalysed by riboflavin kinase / FMN adenylyltransferase: ribF.

## Further reactions
Dimethylallyl phosphate + Reduced FMN => Prenylated FMNH2. Dimethylallyl phosphate + Reduced FMN <=> Prenylated FMNH2 + Orthophosphate (R11225, EC 2.5.1.129). Catalysed by flavin prenyltransferase: L2227_03140.
